SRR9274793.asm1 (Gibbons-Lab/2021_microbiome_course_data): Transport of unknown mechanism
Organism: an organism or community that the file does not name
5 reactions.
The model file names no subsystems; reactions are grouped by the subsystem or pathway that their identifiers have in BiGG, VMH, KEGG or MetaCyc, so a group may be only a fragment of its pathway.

1. Acetamide transport, extracellular
   Acetamide [extracellular space] → Acetamide [cytosol]
   MetaNetX MNXR95496

2. Release of biotin across the basolatral membrane
   Biotin [cytosol] ⇌ Biotin [extracellular space]
   Rhea 28458, 28459; MetaNetX MNXR96333

3. DHPt
   4,5-dihydroxy-2,3-pentanedione [cytosol] → 4,5-dihydroxy-2,3-pentanedione [extracellular space]

4. IBTOLt
   Isobutanol [cytosol] → Isobutanol [extracellular space]

5. Thiamine transprot (passive - red blood cell)
   Thiamin [extracellular space] ⇌ Thiamin [cytosol]
   MetaNetX MNXR131128